2-Oxocarboxylic acid metabolism - Mycteria americana (wood stork)
KEGG pathway mame01210
Organism: Mycteria americana (wood stork) (Eukaryotes > Animals > Birds > other Neoaves)
Derived from the reference map by orthology, which does not show that the pathway is active here.
Only part of this genome's gene assignments is listed here.
Class: Pathway map

[Citrate cycle, first carbon oxidation, oxaloacetate => 2-oxoglutarate (module M00010, complete in this genome)]
1) Oxaloacetate + Acetyl-CoA => Citrate. Citrate + CoA <=> Acetyl-CoA + H2O + Oxaloacetate (R00351, EC 2.3.3.1). Catalysed by citrate synthase: CS (142421022).
2) Citrate => Isocitrate. Citrate <=> cis-Aconitate + H2O (R01325, EC 4.2.1.3). Catalysed by aconitate hydratase: ACO2 (142408930), ACO1 (142421765). Then: Isocitrate <=> cis-Aconitate + H2O (R01900, EC 4.2.1.3). Catalysed by aconitate hydratase: ACO2, ACO1. Alternatively: Citrate <=> Isocitrate (R01324, EC 4.2.1.3). Catalysed by aconitate hydratase: ACO2, ACO1.
3) Isocitrate => 2-Oxoglutarate. Isocitrate + NADP+ <=> Oxalosuccinate + NADPH + H+ (R01899, EC 1.1.1.42). Catalysed by isocitrate dehydrogenase: IDH2 (142411885), IDH1 (142414342). Then: Oxalosuccinate <=> 2-Oxoglutarate + CO2 (R00268, EC 1.1.1.42). Catalysed by isocitrate dehydrogenase: IDH2, IDH1. Alternatively: Isocitrate + NADP+ <=> 2-Oxoglutarate + CO2 + NADPH + H+ (R00267, EC 1.1.1.42). Catalysed by isocitrate dehydrogenase: IDH2, IDH1. Alternatively: Isocitrate + NAD+ <=> 2-Oxoglutarate + CO2 + NADH + H+ (R00709, EC 1.1.1.41). Catalysed by isocitrate dehydrogenase (NAD+): IDH3G (142404110), IDH3B (142408802), IDH3A (142411606).

[Further reactions]
3-Methyl-2-oxobutanoic acid <=> L-Valine. L-Valine + 2-Oxoglutarate <=> 3-Methyl-2-oxobutanoic acid + L-Glutamate (R01214, EC 2.6.1.42). Catalysed by branched-chain amino acid aminotransferase: BCAT1 (142411675).
(S)-3-Methyl-2-oxopentanoic acid <=> L-Isoleucine. L-Isoleucine + 2-Oxoglutarate <=> (S)-3-Methyl-2-oxopentanoic acid + L-Glutamate (R02199, EC 2.6.1.42). Catalysed by branched-chain amino acid aminotransferase: BCAT1.
N-Acetylornithine => L-Ornithine. N-Acetylornithine + H2O <=> Acetate + L-Ornithine (R00669, EC 3.5.1.14). Catalysed by aminoacylase: ACY1 (142415595).
2-Oxoglutarate <=> L-Glutamate. L-Alanine + 2-Oxoglutarate <=> Pyruvate + L-Glutamate (R00258, EC 2.6.1.2). Catalysed by alanine transaminase: GPT2 (142413941).
Links 2-Oxoglutarate + L-Phenylalanine and L-Glutamate + Phenylpyruvate. L-Phenylalanine + 2-Oxoglutarate <=> Phenylpyruvate + L-Glutamate (R00694, EC 2.6.1.1). Catalysed by aspartate aminotransferase, cytoplasmic: GOT1 (142411223); aspartate aminotransferase, mitochondrial: GOT2 (142413837).
Links 2-Oxoglutarate + L-Tyrosine and L-Glutamate + 3-(4-Hydroxyphenyl)pyruvate. L-Tyrosine + 2-Oxoglutarate <=> 3-(4-Hydroxyphenyl)pyruvate + L-Glutamate (R00734, EC 2.6.1.1). Catalysed by aspartate aminotransferase, cytoplasmic: GOT1; aspartate aminotransferase, mitochondrial: GOT2.
2-Oxoglutarate => Succinyl-CoA. 2-Oxoglutarate + CoA + NAD+ <=> Succinyl-CoA + CO2 + NADH + H+ (R08549, EC 1.2.1.105). Catalysed by 2-oxoglutarate dehydrogenase E1 component: OGDHL (142410951), OGDH (142420189); dihydrolipoyl dehydrogenase: DLD (142404965); 2-oxoglutarate dehydrogenase E2 component (dihydrolipoamide succinyltransferase): DLST (142410544).
2-Oxoadipate => Glutaryl-CoA. 2-Oxoadipate + CoA + NAD+ <=> Glutaryl-CoA + CO2 + NADH + H+ (R01933, EC 1.2.1.-). Catalysed by dihydrolipoyl dehydrogenase: DLD; 2-oxoglutarate dehydrogenase E2 component (dihydrolipoamide succinyltransferase): DLST; 2-oxoadipate dehydrogenase E1 component: DHTKD1 (142419957).
2-Oxoadipate <=> L-2-Aminoadipate. L-2-Aminoadipate + 2-Oxoglutarate <=> 2-Oxoadipate + L-Glutamate (R01939, EC 2.6.1.39). Catalysed by kynurenine/2-aminoadipate aminotransferase: AADAT (142409146).
Pyruvate => Acetyl-CoA. Pyruvate + CoA + NAD+ <=> Acetyl-CoA + CO2 + NADH + H+ (R00209, EC 1.2.1.104). Catalysed by pyruvate dehydrogenase E1 component subunit alpha: PDHA1 (142418965); pyruvate dehydrogenase E1 component subunit beta: PDHB (142415705); dihydrolipoyl dehydrogenase: DLD; pyruvate dehydrogenase E2 component (dihydrolipoyllysine-residue acetyltransferase): DLAT (142418885).
3-Methyl-2-oxobutanoic acid => 2-Methylpropanoyl-CoA. 3-Methyl-2-oxobutanoic acid + CoA + NAD+ <=> 2-Methylpropanoyl-CoA + CO2 + NADH + H+ (R01210, EC 1.2.1.25). Catalysed by 2-oxoisovalerate dehydrogenase E1 component subunit alpha: BCKDHA (142403795); 2-oxoisovalerate dehydrogenase E1 component subunit beta: BCKDHB (142408148); dihydrolipoyl dehydrogenase: DLD; 2-oxoisovalerate dehydrogenase E2 component (dihydrolipoyl transacylase): DBT (142412663).
2-Oxobutanoate <=> (S)-2-Aminobutanoate. (S)-2-Aminobutanoate + 2-Oxoglutarate <=> 2-Oxobutanoate + L-Glutamate (R10991, EC 2.6.1.42). Catalysed by branched-chain amino acid aminotransferase: BCAT1.
2-Oxobutanoate <=> (S)-2-Aminobutanoate. L-Alanine + 2-Oxobutanoate <=> Pyruvate + (S)-2-Aminobutanoate (R10992, EC 2.6.1.44). Catalysed by alanine-glyoxylate transaminase / (R)-3-amino-2-methylpropionate-pyruvate transaminase: AGXT2 (142421786).
(S)-3-Methyl-2-oxopentanoic acid => (S)-2-Methylbutanoyl-CoA. (S)-3-Methyl-2-oxopentanoic acid + CoA + NAD+ <=> (S)-2-Methylbutanoyl-CoA + CO2 + NADH + H+ (R03171, EC 1.2.1.25). Catalysed by 2-oxoisovalerate dehydrogenase E1 component subunit alpha: BCKDHA; 2-oxoisovalerate dehydrogenase E1 component subunit beta: BCKDHB; dihydrolipoyl dehydrogenase: DLD; 2-oxoisovalerate dehydrogenase E2 component (dihydrolipoyl transacylase): DBT.
Oxaloacetate <=> L-Aspartate. L-Aspartate + 2-Oxoglutarate <=> Oxaloacetate + L-Glutamate (R00355, EC 2.6.1.1). Catalysed by aspartate aminotransferase, cytoplasmic: GOT1; aspartate aminotransferase, mitochondrial: GOT2.
4-Methyl-2-oxopentanoate <=> L-Leucine. L-Leucine + 2-Oxoglutarate <=> 4-Methyl-2-oxopentanoate + L-Glutamate (R01090, EC 2.6.1.42). Catalysed by branched-chain amino acid aminotransferase: BCAT1.
4-Methyl-2-oxopentanoate => 3-Methylbutanoyl-CoA. 4-Methyl-2-oxopentanoate + CoA + NAD+ <=> 3-Methylbutanoyl-CoA + CO2 + NADH + H+ (R01651, EC 1.2.1.25). Catalysed by 2-oxoisovalerate dehydrogenase E1 component subunit alpha: BCKDHA; 2-oxoisovalerate dehydrogenase E1 component subunit beta: BCKDHB; dihydrolipoyl dehydrogenase: DLD; 2-oxoisovalerate dehydrogenase E2 component (dihydrolipoyl transacylase): DBT.
L-Alanine <=> Pyruvate. L-Alanine + Glyoxylate <=> Pyruvate + Glycine (R00369, EC 2.6.1.44). Catalysed by alanine-glyoxylate transaminase / (R)-3-amino-2-methylpropionate-pyruvate transaminase: AGXT2; alanine-glyoxylate transaminase / serine-glyoxylate transaminase / serine-pyruvate transaminase: AGXT (142413087).
Links 2-Oxo-5-methylthiopentanoic acid and Homomethionine. 2-Oxo-5-methylthiopentanoic acid + L-Amino acid <=> Homomethionine + 2-Oxo acid (R08622, EC 2.6.1.-). Catalysed by branched-chain amino acid aminotransferase: BCAT1.
Links 2-Oxo-6-methylthiohexanoic acid and Dihomomethionine. 2-Oxo-6-methylthiohexanoic acid + L-Amino acid <=> Dihomomethionine + 2-Oxo acid (R08626, EC 2.6.1.-). Catalysed by branched-chain amino acid aminotransferase: BCAT1.

[Modules complete in this genome]
Lysine degradation, lysine => saccharopine => acetoacetyl-CoA (M00032)
Citrate cycle, first carbon oxidation, oxaloacetate => 2-oxoglutarate (M00010)
Citrate cycle, second carbon oxidation, 2-oxoglutarate => oxaloacetate (M00011)
Pyruvate oxidation, pyruvate => acetyl-CoA (M00307)
